One subsystem of AGORA2 Klebsiella pneumoniae UHKPC32, a genome-scale metabolic model of Klebsiella pneumoniae UHKPC32, version 2.01: 8 reactions and 18 genes.
Reactions are grouped by the subsystem they have in other AGORA2 strains.

1. N-acetylglutamate synthase, EC 2.3.1.1
   Acetyl-CoA + L-glutamate -> N-acetyl-L-glutamate(2-) + CoA + H+  (cytoplasm)
   Genes: 1284822.3.2172_1.peg

2. Acetylornithine deacetylase, reversible, EC 3.5.1.14, 3.5.1.16
   N(2)-acetyl-L-ornithine + H2O <-> Acetate + Ornithine  (cytoplasm)
   Genes: 1284822.3.4444_10.peg or 1284822.3.4541_14.peg or 1284822.3.4826_10.peg or 1284822.3.5009.peg or 1284822.3.882_14.peg

3. Glycine Amidinotransferase, Cytosolic, EC 2.1.4.1
   L-arginine + Glycine <-> guanidinoacetic acid + Ornithine  (cytoplasm)
   Genes: HK48_RS00390 or WP_002913732.1 or HK48_RS17030 or HK48_RS25725 or WP_002887897.1

4. ornithine carbamoyltransferase, EC 2.1.3.3
   Carbamoyl phosphate + Ornithine <-> L-citrulline + H+ + phosphate  (cytoplasm)
   Genes: 1284822.3.2703_21.peg

5. Ornithine Decarboxylase, EC 4.1.1.17
   H+ + Ornithine -> CO2 + Putrescine  (cytoplasm)
   Genes: WP_004151766.1 or HK48_RS15350 or WP_002915990.1 or HK48_RS16095

6. Spermidine Synthase, EC 2.5.1.16
   S-Adenosylmethioninamine + Putrescine -> 5-Methylthioadenosine + H+ + Spermidine  (cytoplasm)
   Genes: HK48_RS26355

7. N-acetyl-g-glutamyl-phosphate reductase, EC 1.2.1.38
   2-acetamido-5-oxopentanoate + NADP+ + phosphate <-> N-acetyl-L-gamma-glutamyl phosphate(3-) + H+ + NADPH  (cytoplasm)
   Genes: 1284822.3.5416_5.peg

8. L-Glutamate 5-Semialdehyde Dehydratase (Spontaneous)
   L-Glutamate 5-semialdehyde -> 1-Pyrroline-5-carboxylate + H2O + H+  (cytoplasm)

Genes: 1284822.3.2172_1.peg, 1284822.3.4444_10.peg, 1284822.3.4541_14.peg, 1284822.3.4826_10.peg, 1284822.3.5009.peg, 1284822.3.882_14.peg, 1284822.3.5416_5.peg, HK48_RS00390, WP_002913732.1, HK48_RS17030, HK48_RS25725, WP_002887897.1, 1284822.3.2703_21.peg, WP_004151766.1, HK48_RS15350, WP_002915990.1, HK48_RS16095, HK48_RS26355

Subsystem: Urea cycle